One subsystem of AGORA2 Staphylococcus aureus M0294, a genome-scale metabolic model of Staphylococcus aureus M0294, version 2.01: 118 reactions and 9 genes.

1. 10-methyl-3-oxo-undecanoyl-ACPNADP+ oxidoreductase, EC 1.1.1.100
   10-methyl-3-oxo-undecanoyl-ACP + H+ + NADPH <-> 10-methyl-3-hydroxy-undecanoyl-ACP + NADP+  (cytosol)
   Genes: I890_RS13990
   MetaNetX MNXR27696

2. 12-methyl-3-oxo-tridecanoyl-ACPNADP+ oxidoreductase, EC 1.1.1.100
   12-methyl-3-oxo-tridecanoyl-ACP + H+ + NADPH <-> 12-methyl-3-hydroxy-tridecanoyl-ACP + NADP+  (cytosol)
   Genes: I890_RS13990
   MetaNetX MNXR27700

3. 14-methyl-3-oxo-pentadecanoyl-ACPNADP+ oxidoreductase, EC 1.1.1.100
   14-methyl-3-oxo-pentadecanoyl-ACP + H+ + NADPH <-> 14-methyl-3-hydroxy-pentadecanoyl-ACP + NADP+  (cytosol)
   Genes: I890_RS13990
   MetaNetX MNXR27704

4. 4-methyl-3-oxo-pentanoyl-ACPNADP+ oxidoreductase, EC 1.1.1.100
   4-methyl-3-oxo-pentanoyl-ACP + H+ + NADPH <-> 4-methyl-3-hydroxy-pentanoyl-ACP + NADP+  (cytosol)
   Genes: I890_RS13990
   MetaNetX MNXR27684

5. 6-methyl-3-oxo-heptanoyl-ACPNADP+ oxidoreductase, EC 1.1.1.100
   6-methyl-3-oxo-heptanoyl-ACP + H+ + NADPH <-> 6-methyl-3-hydroxy-heptanoyl-ACP + NADP+  (cytosol)
   Genes: I890_RS13990
   MetaNetX MNXR27688

6. 8-methyl-3-oxo-nonanoyl-ACPNADP+ oxidoreductase, EC 1.1.1.100
   8-methyl-3-oxo-nonanoyl-ACP + H+ + NADPH <-> 8-methyl-3-hydroxy-nonanoyl-ACP + NADP+  (cytosol)
   Genes: I890_RS13990
   MetaNetX MNXR27692

7. 3-methylbutanoyl-ACPmalonyl-[acyl-carrier-protein] C-acyltransferase (decarboxylating), EC 2.3.1.41
   3-methylbutanoyl-ACP,isovaleryl-ACP + H+ + Malonyl-[acyl-carrier protein] -> 5-methyl-3-oxo-hexanoyl-ACP + acyl carrier protein + CO2  (cytosol)
   MetaNetX MNXR47561

8. 5-methyl-3-oxo-hexanoyl-ACPNADP+ oxidoreductase, EC 1.1.1.100
   5-methyl-3-oxo-hexanoyl-ACP + H+ + NADPH <-> 5-methyl-3-hydroxy-hexanoyl-ACP + NADP+  (cytosol)
   Genes: I890_RS13990
   MetaNetX MNXR27659

9. 5-methyl-3-hydroxy-hexanoyl-ACP hydro-lyase, EC 4.2.1.59
   5-methyl-3-hydroxy-hexanoyl-ACP -> 5-methyl-trans-hex-2-enoyl-ACP + H2O  (cytosol)
   MetaNetX MNXR27660

10. 5-methyl-trans-hex-2-enoyl-ACPNAD+ oxidoreductase (A-specific), EC 1.3.1.9
   5-methyl-trans-hex-2-enoyl-ACP + H+ + NADH -> 5-methyl-hexanoyl-ACP + NAD+  (cytosol)
   Genes: I890_RS12905
   MetaNetX MNXR27713

11. 5-methyl-hexanoyl-ACPmalonyl-[acyl-carrier-protein] C-acyltransferase (decarboxylating), EC 2.3.1.41
   5-methyl-hexanoyl-ACP + H+ + Malonyl-[acyl-carrier protein] -> 7-methyl-3-oxo-octanoyl-ACP + acyl carrier protein + CO2  (cytosol)
   MetaNetX MNXR47562

12. 7-methyl-3-oxo-octanoyl-ACPNADP+ oxidoreductase, EC 1.1.1.100
   7-methyl-3-oxo-octanoyl-ACP + H+ + NADPH <-> 7-methyl-3-hydroxy-octanoyl-ACP + NADP+  (cytosol)
   Genes: I890_RS13990
   MetaNetX MNXR27663

13. 7-methyl-3-hydroxy-octanoyl-ACP hydro-lyase, EC 4.2.1.59
   7-methyl-3-hydroxy-octanoyl-ACP -> 7-methyl-trans-oct-2-enoyl-ACP + H2O  (cytosol)
   MetaNetX MNXR27664

14. 7-methyl-trans-oct-2-enoyl-ACPNAD+ oxidoreductase (A-specific), EC 1.3.1.9
   7-methyl-trans-oct-2-enoyl-ACP + H+ + NADH -> 7-methyl-octanoyl-ACP + NAD+  (cytosol)
   Genes: I890_RS12905
   MetaNetX MNXR27714

15. 7-methyl-octanoyl-ACPmalonyl-[acyl-carrier-protein] C-acyltransferase (decarboxylating), EC 2.3.1.41
   7-methyl-octanoyl-ACP + H+ + Malonyl-[acyl-carrier protein] -> 9-methyl-3-oxo-decanoyl-ACP + acyl carrier protein + CO2  (cytosol)
   MetaNetX MNXR47563

16. 9-methyl-3-oxo-decanoyl-ACPNADP+ oxidoreductase, EC 1.1.1.100
   9-methyl-3-oxo-decanoyl-ACP + H+ + NADPH <-> 9-methyl-3-hydroxy-decanoyl-ACP + NADP+  (cytosol)
   Genes: I890_RS13990
   MetaNetX MNXR27667

17. 9-methyl-3-hydroxy-decanoyl-ACP hydro-lyase, EC 4.2.1.59
   9-methyl-3-hydroxy-decanoyl-ACP -> 9-methyl-trans-dec-2-enoyl-ACP + H2O  (cytosol)
   MetaNetX MNXR27668

18. 9-methyl-trans-dec-2-enoyl-ACPNAD+ oxidoreductase (A-specific), EC 1.3.1.9
   9-methyl-trans-dec-2-enoyl-ACP + H+ + NADH -> 9-methyl-decanoyl-ACP + NAD+  (cytosol)
   Genes: I890_RS12905
   MetaNetX MNXR27715

19. 9-methyl-decanoyl-ACPmalonyl-[acyl-carrier-protein] C-acyltransferase (decarboxylating), EC 2.3.1.41
   9-methyl-decanoyl-ACP + H+ + Malonyl-[acyl-carrier protein] -> 11-methyl-3-oxo-dodecanoyl-ACP + acyl carrier protein + CO2  (cytosol)
   MetaNetX MNXR47564

20. 11-methyl-3-oxo-dodecanoyl-ACPNADP+ oxidoreductase, EC 1.1.1.100
   11-methyl-3-oxo-dodecanoyl-ACP + H+ + NADPH <-> 11-methyl-3-hydroxy-dodecanoyl-ACP + NADP+  (cytosol)
   Genes: I890_RS13990
   MetaNetX MNXR27671

21. 11-methyl-3-hydroxy-dodecanoyl-ACP hydro-lyase, EC 4.2.1.59
   11-methyl-3-hydroxy-dodecanoyl-ACP -> 11-methyl-trans-dodec-2-enoyl-ACP + H2O  (cytosol)
   MetaNetX MNXR27672

22. 11-methyl-trans-dodec-2-enoyl-ACPNAD+ oxidoreductase (A-specific), EC 1.3.1.9
   11-methyl-trans-dodec-2-enoyl-ACP + H+ + NADH -> 11-methyl-dodecanoyl-ACP + NAD+  (cytosol)
   Genes: I890_RS12905
   MetaNetX MNXR27716

23. 11-methyl-dodecanoyl-ACPmalonyl-[acyl-carrier-protein] C-acyltransferase (decarboxylating), EC 2.3.1.41
   11-methyl-dodecanoyl-ACP + H+ + Malonyl-[acyl-carrier protein] -> 13-methyl-3-oxo-tetra-decanoyl-ACP + acyl carrier protein + CO2  (cytosol)
   MetaNetX MNXR47565

24. 13-methyl-3-oxo-tetra-decanoyl-ACPNADP+ oxidoreductase, EC 1.1.1.100
   13-methyl-3-oxo-tetra-decanoyl-ACP + H+ + NADPH <-> 13-methyl-3-hydroxy-tetra-decanoyl-ACP + NADP+  (cytosol)
   Genes: I890_RS13990
   MetaNetX MNXR27675

25. 13-methyl-3-hydroxy-tetra-decanoyl-ACP hydro-lyase, EC 4.2.1.59
   13-methyl-3-hydroxy-tetra-decanoyl-ACP -> 13-methyl-trans-tetra-dec-2-enoyl-ACP + H2O  (cytosol)
   MetaNetX MNXR27676

26. 13-methyl-trans-tetra-dec-2-enoyl-ACPNAD+ oxidoreductase (A-specific), EC 1.3.1.9
   13-methyl-trans-tetra-dec-2-enoyl-ACP + H+ + NADH -> 13-methyl-tetra-decanoyl-ACP + NAD+  (cytosol)
   Genes: I890_RS12905
   MetaNetX MNXR27717

27. 13-methyl-tetra-decanoyl-ACPmalonyl-[acyl-carrier-protein] C-acyltransferase (decarboxylating), EC 2.3.1.41
   13-methyl-tetra-decanoyl-ACP + H+ + Malonyl-[acyl-carrier protein] -> 15-methyl-3-oxo-hexa-decanoyl-ACP + acyl carrier protein + CO2  (cytosol)
   MetaNetX MNXR47566

28. 15-methyl-3-oxo-hexa-decanoyl-ACPNADP+ oxidoreductase, EC 1.1.1.100
   15-methyl-3-oxo-hexa-decanoyl-ACP + H+ + NADPH <-> 15-methyl-3-hydroxy-hexa-decanoyl-ACP + NADP+  (cytosol)
   Genes: I890_RS13990
   MetaNetX MNXR27679

29. 15-methyl-3-hydroxy-hexa-decanoyl-ACP hydro-lyase, EC 4.2.1.59
   15-methyl-3-hydroxy-hexa-decanoyl-ACP -> 15-methyl-trans-hexa-dec-2-enoyl-ACP + H2O  (cytosol)
   MetaNetX MNXR27680

30. 15-methyl-trans-hexa-dec-2-enoyl-ACPNAD+ oxidoreductase (A-specific), EC 1.3.1.9
   15-methyl-trans-hexa-dec-2-enoyl-ACP + H+ + NADH -> 15-methyl-hexa-decanoyl-ACP + NAD+  (cytosol)
   Genes: I890_RS12905
   MetaNetX MNXR27718

31. 4-methyl-3-oxo-hexanoyl-ACPmalonyl-[acyl-carrier-protein] C-acyltransferase (decarboxylating), EC 2.3.1.41
   2-methylbutanoyl-ACP,2-methylbutyryl-ACP + H+ + Malonyl-[acyl-carrier protein] -> 4-methyl-3-oxo-hexanoyl-ACP + acyl carrier protein + CO2  (cytosol)
   MetaNetX MNXR47554

32. 4-methyl-3-oxo-hexanoyl-ACPNADP+ oxidoreductase, EC 1.1.1.100
   4-methyl-3-oxo-hexanoyl-ACP + H+ + NADPH <-> 4-methyl-3-hydroxy-hexanoyl-ACP + NADP+  (cytosol)
   Genes: I890_RS13990
   MetaNetX MNXR27634

33. 4-methyl-3-hydroxy-hexanoyl-ACP hydro-lyase, EC 4.2.1.59
   4-methyl-3-hydroxy-hexanoyl-ACP -> 4-methyl-trans-hex-2-enoyl-ACP + H2O  (cytosol)
   MetaNetX MNXR27635

34. 4-methyl-trans-hex-2-enoyl-ACPNAD+ oxidoreductase (A-specific), EC 1.3.1.9
   4-methyl-trans-hex-2-enoyl-ACP + H+ + NADH -> 4-methyl-hexanoyl-ACP + NAD+  (cytosol)
   Genes: I890_RS12905
   MetaNetX MNXR27707

35. 4-methyl-hexanoyl-ACPmalonyl-[acyl-carrier-protein] C-acyltransferase (decarboxylating), EC 2.3.1.41
   4-methyl-hexanoyl-ACP + H+ + Malonyl-[acyl-carrier protein] -> 6-methyl-3-oxo-octanoyl-ACP + acyl carrier protein + CO2  (cytosol)
   MetaNetX MNXR47555

36. 6-methyl-3-oxo-octanoyl-ACPNADP+ oxidoreductase, EC 1.1.1.100
   6-methyl-3-oxo-octanoyl-ACP + H+ + NADPH <-> 6-methyl-3-hydroxy-octanoyl-ACP + NADP+  (cytosol)
   Genes: I890_RS13990
   MetaNetX MNXR27638

37. 6-methyl-3-hydroxy-octanoyl-ACP hydro-lyase, EC 4.2.1.59
   6-methyl-3-hydroxy-octanoyl-ACP -> 6-methyl-trans-oct-2-enoyl-ACP + H2O  (cytosol)
   MetaNetX MNXR27639

38. 6-methyl-trans-oct-2-enoyl-ACPNAD+ oxidoreductase (A-specific), EC 1.3.1.9
   6-methyl-trans-oct-2-enoyl-ACP + H+ + NADH -> 6-methyl-octanoyl-ACP + NAD+  (cytosol)
   Genes: I890_RS12905
   MetaNetX MNXR27708

39. 6-methyl-octanoyl-ACPmalonyl-[acyl-carrier-protein] C-acyltransferase (decarboxylating), EC 2.3.1.41
   6-methyl-octanoyl-ACP + H+ + Malonyl-[acyl-carrier protein] -> 8-methyl-3-oxo-decanoyl-ACP + acyl carrier protein + CO2  (cytosol)
   MetaNetX MNXR47556

40. 8-methyl-3-oxo-decanoyl-ACPNADP+ oxidoreductase, EC 1.1.1.100
   8-methyl-3-oxo-decanoyl-ACP + H+ + NADPH <-> 8-methyl-3-hydroxy-decanoyl-ACP + NADP+  (cytosol)
   Genes: I890_RS13990
   MetaNetX MNXR27642

41. 8-methyl-3-hydroxy-decanoyl-ACP hydro-lyase, EC 4.2.1.59
   8-methyl-3-hydroxy-decanoyl-ACP -> 8-methyl-trans-dec-2-enoyl-ACP + H2O  (cytosol)
   MetaNetX MNXR27643

42. 8-methyl-trans-dec-2-enoyl-ACPNAD+ oxidoreductase (A-specific), EC 1.3.1.9
   8-methyl-trans-dec-2-enoyl-ACP + H+ + NADH -> 8-methyl-decanoyl-ACP + NAD+  (cytosol)
   Genes: I890_RS12905
   MetaNetX MNXR27709

43. 8-methyl-decanoyl-ACPmalonyl-[acyl-carrier-protein] C-acyltransferase (decarboxylating), EC 2.3.1.41
   8-methyl-decanoyl-ACP + H+ + Malonyl-[acyl-carrier protein] -> 10-methyl-3-oxo-dodecanoyl-ACP + acyl carrier protein + CO2  (cytosol)
   MetaNetX MNXR47557

44. 10-methyl-3-oxo-dodecanoyl-ACPNADP+ oxidoreductase, EC 1.1.1.100
   10-methyl-3-oxo-dodecanoyl-ACP + H+ + NADPH <-> 10-methyl-3-hydroxy-dodecanoyl-ACP + NADP+  (cytosol)
   Genes: I890_RS13990
   MetaNetX MNXR27646

45. 10-methyl-3-hydroxy-dodecanoyl-ACP hydro-lyase, EC 4.2.1.59
   10-methyl-3-hydroxy-dodecanoyl-ACP -> 10-methyl-trans-dodec-2-enoyl-ACP + H2O  (cytosol)
   MetaNetX MNXR27647

46. 10-methyl-trans-dodec-2-enoyl-ACPNAD+ oxidoreductase (A-specific), EC 1.3.1.9
   10-methyl-trans-dodec-2-enoyl-ACP + H+ + NADH -> 10-methyl-dodecanoyl-ACP + NAD+  (cytosol)
   Genes: I890_RS12905
   MetaNetX MNXR27710

47. 10-methyl-dodecanoyl-ACPmalonyl-[acyl-carrier-protein] C-acyltransferase (decarboxylating), EC 2.3.1.41
   10-methyl-dodecanoyl-ACP + H+ + Malonyl-[acyl-carrier protein] -> 12-methyl-3-oxo-tetra-decanoyl-ACP + acyl carrier protein + CO2  (cytosol)
   MetaNetX MNXR47558

48. 12-methyl-3-oxo-tetra-decanoyl-ACPNADP+ oxidoreductase, EC 1.1.1.100
   12-methyl-3-oxo-tetra-decanoyl-ACP + H+ + NADPH <-> 12-methyl-3-hydroxy-tetra-decanoyl-ACP + NADP+  (cytosol)
   Genes: I890_RS13990
   MetaNetX MNXR27650

49. 12-methyl-3-hydroxy-tetra-decanoyl-ACP hydro-lyase, EC 4.2.1.59
   12-methyl-3-hydroxy-tetra-decanoyl-ACP -> 12-methyl-trans-tetra-dec-2-enoyl-ACP + H2O  (cytosol)
   MetaNetX MNXR27651

50. 12-methyl-trans-tetra-dec-2-enoyl-ACPNAD+ oxidoreductase (A-specific), EC 1.3.1.9
   12-methyl-trans-tetra-dec-2-enoyl-ACP + H+ + NADH -> 12-methyl-tetra-decanoyl-ACP + NAD+  (cytosol)
   Genes: I890_RS12905
   MetaNetX MNXR27711

51. 12-methyl-tetra-decanoyl-ACPmalonyl-[acyl-carrier-protein] C-acyltransferase (decarboxylating), EC 2.3.1.41
   12-methyl-tetra-decanoyl-ACP + H+ + Malonyl-[acyl-carrier protein] -> 14-methyl-3-oxo-hexa-decanoyl-ACP + acyl carrier protein + CO2  (cytosol)
   MetaNetX MNXR47559

52. 14-methyl-3-oxo-hexa-decanoyl-ACPNADP+ oxidoreductase, EC 1.1.1.100
   14-methyl-3-oxo-hexa-decanoyl-ACP + H+ + NADPH <-> 14-methyl-3-hydroxy-hexa-decanoyl-ACP + NADP+  (cytosol)
   Genes: I890_RS13990
   MetaNetX MNXR27654

53. 14-methyl-3-hydroxy-hexa-decanoyl-ACP hydro-lyase, EC 4.2.1.59
   14-methyl-3-hydroxy-hexa-decanoyl-ACP -> 14-methyl-trans-hexa-dec-2-enoyl-ACP + H2O  (cytosol)
   MetaNetX MNXR27655

54. 14-methyl-trans-hexa-dec-2-enoyl-ACPNAD+ oxidoreductase (A-specific), EC 1.3.1.9
   14-methyl-trans-hexa-dec-2-enoyl-ACP + H+ + NADH -> 14-methyl-hexa-decanoyl-ACP + NAD+  (cytosol)
   Genes: I890_RS12905
   MetaNetX MNXR27712

55. acyl-CoA dehydrogenase (octanoyl-CoA), reversed, EC 1.3.8.7, 1.3.8.8
   H+ + NADH + trans-Oct-2-enoyl-CoA -> NAD+ + Octanoyl-CoA (n-C8:0CoA)  (cytosol)
   Genes: I890_RS08830 or I890_RS05920
   MetaNetX MNXR415

56. acyl-CoA dehydrogenase (decanoyl-CoA), reversed, EC 1.3.8.7, 1.3.8.8
   trans-Dec-2-enoyl-CoA + H+ + NADH -> Decanoyl-CoA (n-C10:0CoA) + NAD+  (cytosol)
   Genes: I890_RS05920 or I890_RS08830
   MetaNetX MNXR417

57. acyl-CoA dehydrogenase (dodecanoyl-CoA), reversed, EC 1.3.8.7, 1.3.8.8
   trans-Dodec-2-enoyl-CoA + H+ + NADH -> Dodecanoyl-CoA (n-C12:0CoA) + NAD+  (cytosol)
   Genes: I890_RS08830 or I890_RS05920
   MetaNetX MNXR419

58. acyl-CoA dehydrogenase (tetradecanoyl-CoA), reversed, EC 1.3.8.7, 1.3.8.8
   H+ + NADH + trans-Tetradec-2-enoyl-CoA -> NAD+ + Tetradecanoyl-CoA (n-C14:0CoA)  (cytosol)
   Genes: I890_RS08830 or I890_RS05920
   MetaNetX MNXR421

59. acyl-CoA dehydrogenase (hexadecanoyl-CoA), irreversible, EC 1.3.8.7, 1.3.8.8
   H+ + trans-Hexadec-2-enoyl-CoA + NADH -> NAD+ + Palmitoyl-CoA (n-C16:0CoA)  (cytosol)
   Genes: I890_RS05920 or I890_RS08830
   MetaNetX MNXR423

60. 10-methyl-trans-undec-2-enoyl-ACPNAD+ oxidoreductase (A-specific), EC 1.3.1.9
   10-methyl-trans-undec-2-enoyl-ACP + H+ + NADH -> 10-methyl-undecanoyl-ACP + NAD+  (cytosol)
   Genes: I890_RS12905
   MetaNetX MNXR27722

61. 12-methyl-trans-tridec-2-enoyl-ACPNAD+ oxidoreductase (A-specific), EC 1.3.1.9
   12-methyl-trans-tridec-2-enoyl-ACP + H+ + NADH -> 12-methyl-tridecanoyl-ACP + NAD+  (cytosol)
   Genes: I890_RS12905
   MetaNetX MNXR27723

62. 14-methyl-trans-pentadec-2-enoyl-ACPNAD+ oxidoreductase (A-specific), EC 1.3.1.9
   14-methyl-trans-pentadec-2-enoyl-ACP + H+ + NADH -> 14-methyl-pentadecanoyl-ACP + NAD+  (cytosol)
   Genes: I890_RS12905
   MetaNetX MNXR27724

63. 4-methyl-trans-pent-2-enoyl-ACPNAD+ oxidoreductase (A-specific), EC 1.3.1.9
   4-methyl-trans-pent-2-enoyl-ACP + H+ + NADH -> 4-methyl-pentanoyl-ACP + NAD+  (cytosol)
   Genes: I890_RS12905
   MetaNetX MNXR27719

64. 6-methyl-trans-hept-2-enoyl-ACPNAD+ oxidoreductase (A-specific), EC 1.3.1.9
   6-methyl-trans-hept-2-enoyl-ACP + H+ + NADH -> 6-methyl-heptanoyl-ACP + NAD+  (cytosol)
   Genes: I890_RS12905
   MetaNetX MNXR27720

65. 8-methyl-trans-non-2-enoyl-ACPNAD+ oxidoreductase (A-specific), EC 1.3.1.9
   8-methyl-trans-non-2-enoyl-ACP + H+ + NADH -> 8-methyl-nonanoyl-ACP + NAD+  (cytosol)
   Genes: I890_RS12905
   MetaNetX MNXR27721

66. 2-Methylprop-2-enoyl-CoA (2-Methylbut-2-enoyl-CoA), EC 4.2.1.17
   2-methylcrotonoyl-CoA(4-) + H2O <-> (2S,3S)-3-hydroxy-2-methylbutanoyl-CoA(4-)  (cytosol)
   Genes: I890_RS09110
   MetaNetX MNXR1873

67. 3-hydroxyacyl-CoA dehydrogenase (2-Methylacetoacetyl-CoA), EC 1.1.1.35
   (2S,3S)-3-hydroxy-2-methylbutanoyl-CoA(4-) + NAD+ <-> 2-methylacetoacetyl-CoA(4-) + H+ + NADH  (cytosol)
   Genes: (I890_RS09110 or I890_RS06225) and I890_RS09110
   MetaNetX MNXR2909

68. Fatty-Acid- Coenzyme A Ligase (Tetradecanoate), EC 6.2.1.3
   ATP + CoA + tetradecanoate (n-C14:0) -> AMP + Diphosphate + Tetradecanoyl-CoA (n-C14:0CoA)  (cytosol)
   Genes: I890_RS09120 or I890_RS10920 or I890_RS08850

69. C160 Fatty Acid Activation, EC 6.2.1.3
   ATP + CoA + Hexadecanoate (n-C16:0) -> AMP + Palmitoyl-CoA (n-C16:0CoA) + Diphosphate  (cytosol)
   Genes: I890_RS08850 or I890_RS10920 or I890_RS09120

70. Fatty-Acid- Coenzyme A Ligase (Hexadecenoate)
   ATP + CoA + Hexadecenoate (n-C16:1) <-> AMP + Hexadecenoyl-CoA (n-C16:1CoA) + Diphosphate  (cytosol)
   Genes: I890_RS08850 or I890_RS09120 or I890_RS10920
   MetaNetX MNXR99156

71. C180 Fatty Acid Activation, EC 6.2.1.3
   ATP + CoA + octadecanoate (n-C18:0) -> AMP + Diphosphate + Stearoyl-CoA (n-C18:0CoA)  (cytosol)
   Genes: I890_RS09120 or I890_RS10920 or I890_RS08850

72. C181 Fatty Acid Activation, EC 6.2.1.3
   ATP + CoA + octadecenoate (n-C18:1) -> AMP + Octadecenoyl-CoA (n-C18:1CoA) + Diphosphate  (cytosol)
   Genes: I890_RS08850 or I890_RS10920 or I890_RS09120

73. fatty-acid--CoA ligase (ANTEISO15), EC 6.2.1.3
   ATP + CoA + Fatty acid (Anteiso-C15:0) <-> fa4coa,Anteiso-C15:0 CoA Anteisopentadecanoyl-CoA + AMP + Diphosphate  (cytosol)
   Genes: I890_RS08850 or I890_RS10920 or I890_RS09120
   MetaNetX MNXR27602

74. fatty-acid--CoA ligase (ANTEISO17), EC 6.2.1.3
   ATP + CoA + Fatty acid (Anteiso-C17:0) <-> fa12coa,Anteiso-C17:0 CoA Anteisoheptadecanoyl-CoA + AMP + Diphosphate  (cytosol)
   Genes: I890_RS09120 or I890_RS10920 or I890_RS08850
   MetaNetX MNXR27605

75. fatty-acid--CoA ligase (ISO14), EC 6.2.1.3
   ATP + CoA + Fatty acid (Iso-C14:0) <-> AMP + fa1coa,Iso-C14:0 CoA Isotetradecanoyl-CoA + Diphosphate  (cytosol)
   Genes: I890_RS08850 or I890_RS09120 or I890_RS10920
   MetaNetX MNXR27601

76. fatty-acid--CoA ligase (ISO15), EC 6.2.1.3
   ATP + CoA + Fatty acid (Iso-C15:0) <-> AMP + fa3coa,Iso-C15:0 CoA Isopentadecanoyl-CoA + Diphosphate  (cytosol)
   Genes: I890_RS09120 or I890_RS10920 or I890_RS08850
   MetaNetX MNXR27603

77. fatty-acid--CoA ligase (ISO16), EC 6.2.1.3
   ATP + CoA + Fatty acid (iso-C16:0) <-> AMP + fa6coa,Iso-C16:0 CoA Isohexadecanoyl-CoA + Diphosphate  (cytosol)
   Genes: I890_RS10920 or I890_RS09120 or I890_RS08850
   MetaNetX MNXR27604

78. fatty-acid--CoA ligase (ISO17), EC 6.2.1.3
   ATP + CoA + Fatty acid (Iso-C17:0) <-> AMP + fa11coa, Iso-C17:0 CoA Isoheptadecanoyl-CoA + Diphosphate  (cytosol)
   Genes: I890_RS09120 or I890_RS10920 or I890_RS08850
   MetaNetX MNXR27606

79. 3-hydroxyacyl-CoA dehydrogenase (acetoacetyl-CoA), EC 1.1.1.35
   Acetoacetyl-CoA + H+ + NADH <-> (S)-3-hydroxybutanoyl-CoA(4-) + NAD+  (cytosol)
   Genes: (I890_RS06225 or I890_RS09110) and I890_RS09110
   MetaNetX MNXR2899

80. 3-hydroxyacyl-CoA dehydrogenase (3-oxohexanoyl-CoA), EC 1.1.1.35
   3-Oxohexanoyl-CoA + H+ + NADH <-> (S)-3-Hydroxyhexanoyl-CoA + NAD+  (cytosol)
   Genes: I890_RS09110 and (I890_RS06225 or I890_RS09110)
   MetaNetX MNXR2901

81. 3-hydroxyacyl-CoA dehydrogenase (3-oxooctanoyl-CoA), EC 1.1.1.35
   3-Oxooctanoyl-CoA + H+ + NADH <-> (S)-3-Hydroxyoctanoyl-CoA + NAD+  (cytosol)
   Genes: I890_RS09110 and (I890_RS09110 or I890_RS06225)
   MetaNetX MNXR2902

82. 3-hydroxyacyl-CoA dehydrogenase (3-oxodecanoyl-CoA), EC 1.1.1.35
   3-Oxodecanoyl-CoA + H+ + NADH <-> (S)-3-Hydroxydecanoyl-CoA + NAD+  (cytosol)
   Genes: (I890_RS09110 or I890_RS06225) and I890_RS09110
   MetaNetX MNXR2903

83. 3-hydroxyacyl-CoA dehydrogenase (3-oxododecanoyl-CoA), EC 1.1.1.35
   3-Oxododecanoyl-CoA + H+ + NADH <-> (S)-3-Hydroxydodecanoyl-CoA + NAD+  (cytosol)
   Genes: I890_RS09110 and (I890_RS06225 or I890_RS09110)
   MetaNetX MNXR2904

84. 3-hydroxyacyl-CoA dehydrogenase (3-oxotetradecanoyl-CoA), EC 1.1.1.35
   3-Oxotetradecanoyl-CoA + H+ + NADH <-> (S)-3-Hydroxytetradecanoyl-CoA + NAD+  (cytosol)
   Genes: I890_RS09110 and (I890_RS06225 or I890_RS09110)
   MetaNetX MNXR2905

85. 3-hydroxyacyl-CoA dehydrogenase (3-oxohexadecanoyl-CoA), EC 1.1.1.35
   3-oxopalmitoyl-CoA(4-) + H+ + NADH <-> (S)-3-Hydroxyhexadecanoyl-CoA + NAD+  (cytosol)
   Genes: (I890_RS06225 or I890_RS09110) and I890_RS09110
   MetaNetX MNXR2906

86. 3-hydroxyadipyl-CoA dehydrogenase (NADH), EC 1.1.1.35
   (3S)-3-Hydroxyadipyl-CoA + NAD+ -> H+ + NADH + 3-Oxoadipyl-CoA  (cytosol)
   Genes: I890_RS09110 and (I890_RS06225 or I890_RS09110)
   MetaNetX MNXR60328

87. beta-ketoacyl-ACP synthase, EC 2.3.1.41
   Acetyl-ACP + H+ + Malonyl-[acyl-carrier protein] -> acyl carrier protein + Acetoacetyl-ACP + CO2  (cytosol)
   MetaNetX MNXR83172

88. 3-oxoacyl-[acyl-carrier-protein] reductase (n-C4:0), EC 1.1.1.100
   Acetoacetyl-ACP + H+ + NADPH <-> (3R)-3-Hydroxyacyl-[acyl-carrier protein] + NADP+  (cytosol)
   Genes: I890_RS13990
   MetaNetX MNXR74285

89. 3-hydroxyacyl-[acyl-carrier-protein] dehydratase (n-C4:0), EC 4.2.1.59
   (3R)-3-Hydroxyacyl-[acyl-carrier protein] -> But-2-enoyl-[acyl-carrier protein] + H2O  (cytosol)
   MetaNetX MNXR71008

90. enoyl-[acyl-carrier-protein] reductase (NADH) (n-C4:0), EC 1.3.1.9
   But-2-enoyl-[acyl-carrier protein] + H+ + NADH -> Butyryl-ACP (n-C4:0ACP) + NAD+  (cytosol)
   Genes: I890_RS12905

91. 3-oxoacyl-[acyl-carrier-protein] synthase (n-C6:0), EC 2.3.1.41
   Butyryl-ACP (n-C4:0ACP) + H+ + Malonyl-[acyl-carrier protein] -> 3-Oxohexanoyl-[acyl-carrier protein] + acyl carrier protein + CO2  (cytosol)
   MetaNetX MNXR81385

92. 3-oxoacyl-[acyl-carrier-protein] reductase (n-C6:0), EC 1.1.1.100
   3-Oxohexanoyl-[acyl-carrier protein] + H+ + NADPH <-> (R)-3-Hydroxyhexanoyl-[acyl-carrier protein] + NADP+  (cytosol)
   Genes: I890_RS13990
   MetaNetX MNXR68190

93. 3-hydroxyacyl-[acyl-carrier-protein] dehydratase (n-C6:0), EC 4.2.1.59
   (R)-3-Hydroxyhexanoyl-[acyl-carrier protein] -> H2O + trans-Hex-2-enoyl-[acyl-carrier protein]  (cytosol)
   MetaNetX MNXR68177

94. enoyl-[acyl-carrier-protein] reductase (NADH) (n-C6:0), EC 1.3.1.9
   H+ + NADH + trans-Hex-2-enoyl-[acyl-carrier protein] -> Hexanoyl-ACP (n-C6:0ACP) + NAD+  (cytosol)
   Genes: I890_RS12905
   MetaNetX MNXR68780

95. 3-oxoacyl-[acyl-carrier-protein] synthase (n-C8:0), EC 2.3.1.41
   H+ + Hexanoyl-ACP (n-C6:0ACP) + Malonyl-[acyl-carrier protein] -> 3-Oxooctanoyl-[acyl-carrier protein] + acyl carrier protein + CO2  (cytosol)
   MetaNetX MNXR81386

96. 3-oxoacyl-[acyl-carrier-protein] reductase (n-C8:0), EC 1.1.1.100
   3-Oxooctanoyl-[acyl-carrier protein] + H+ + NADPH <-> (R)-3-Hydroxyoctanoyl-[acyl-carrier protein] + NADP+  (cytosol)
   Genes: I890_RS13990
   MetaNetX MNXR68191

97. 3-hydroxyacyl-[acyl-carrier-protein] dehydratase (n-C8:0), EC 4.2.1.59
   (R)-3-Hydroxyoctanoyl-[acyl-carrier protein] -> H2O + trans-Oct-2-enoyl-[acyl-carrier protein]  (cytosol)
   MetaNetX MNXR68178

98. enoyl-[acyl-carrier-protein] reductase (NADH) (n-C8:0), EC 1.3.1.9
   H+ + NADH + trans-Oct-2-enoyl-[acyl-carrier protein] -> NAD+ + Octanoyl-ACP (n-C8:0ACP)  (cytosol)
   Genes: I890_RS12905
   MetaNetX MNXR68782

99. 3-oxoacyl-[acyl-carrier-protein] synthase (n-C10:0), EC 2.3.1.41
   H+ + Malonyl-[acyl-carrier protein] + Octanoyl-ACP (n-C8:0ACP) -> 3-Oxodecanoyl-[acyl-carrier protein] + acyl carrier protein + CO2  (cytosol)
   MetaNetX MNXR81380

100. 3-oxoacyl-[acyl-carrier-protein] reductase (n-C10:0), EC 1.1.1.100
   3-Oxodecanoyl-[acyl-carrier protein] + H+ + NADPH <-> (R)-3-Hydroxydecanoyl-[acyl-carrier protein] + NADP+  (cytosol)
   Genes: I890_RS13990
   MetaNetX MNXR68183

101. 3-hydroxyacyl-[acyl-carrier-protein] dehydratase (n-C10:0), EC 4.2.1.59
   (R)-3-Hydroxydecanoyl-[acyl-carrier protein] -> H2O + trans-Dec-2-enoyl-[acyl-carrier protein]  (cytosol)
   MetaNetX MNXR68167

102. enoyl-[acyl-carrier-protein] reductase (NADH) (n-C10:0), EC 1.3.1.9
   H+ + NADH + trans-Dec-2-enoyl-[acyl-carrier protein] -> Decanoyl-ACP (n-C10:0ACP) + NAD+  (cytosol)
   Genes: I890_RS12905
   MetaNetX MNXR68768

103. 3-oxoacyl-[acyl-carrier-protein] synthase (n-C12:0), EC 2.3.1.41
   Decanoyl-ACP (n-C10:0ACP) + H+ + Malonyl-[acyl-carrier protein] -> 3-Oxododecanoyl-[acyl-carrier protein] + acyl carrier protein + CO2  (cytosol)
   MetaNetX MNXR81381

104. 3-oxoacyl-[acyl-carrier-protein] reductase (n-C12:0), EC 1.1.1.100
   3-Oxododecanoyl-[acyl-carrier protein] + H+ + NADPH <-> (R)-3-Hydroxydodecanoyl-[acyl-carrier protein] + NADP+  (cytosol)
   Genes: I890_RS13990
   MetaNetX MNXR68184

105. 3-hydroxyacyl-[acyl-carrier-protein] dehydratase (n-C12:0), EC 4.2.1.59
   (R)-3-Hydroxydodecanoyl-[acyl-carrier protein] -> H2O + trans-Dodec-2-enoyl-[acyl-carrier protein]  (cytosol)
   MetaNetX MNXR68168

106. enoyl-[acyl-carrier-protein] reductase (NADH) (n-C12:0), EC 1.3.1.9
   H+ + NADH + trans-Dodec-2-enoyl-[acyl-carrier protein] -> Dodecanoyl-ACP (n-C12:0ACP) + NAD+  (cytosol)
   Genes: I890_RS12905
   MetaNetX MNXR68770

107. 3-oxoacyl-[acyl-carrier-protein] synthase (n-C14:0), EC 2.3.1.41
   Dodecanoyl-ACP (n-C12:0ACP) + H+ + Malonyl-[acyl-carrier protein] -> 3-Oxotetradecanoyl-[acyl-carrier protein] + acyl carrier protein + CO2  (cytosol)
   MetaNetX MNXR81382

108. 3-oxoacyl-[acyl-carrier-protein] reductase (n-C14:0), EC 1.1.1.100
   3-Oxotetradecanoyl-[acyl-carrier protein] + H+ + NADPH <-> (R)-3-Hydroxytetradecanoyl-[acyl-carrier protein] + NADP+  (cytosol)
   Genes: I890_RS13990
   MetaNetX MNXR68185

109. 3-hydroxyacyl-[acyl-carrier-protein] dehydratase (n-C14:0), EC 4.2.1.59
   (R)-3-Hydroxytetradecanoyl-[acyl-carrier protein] -> H2O + trans-Tetradec-2-enoyl-[acyl-carrier protein]  (cytosol)
   MetaNetX MNXR68170

110. enoyl-[acyl-carrier-protein] reductase (NADH) (n-C14:0), EC 1.3.1.9
   H+ + NADH + trans-Tetradec-2-enoyl-[acyl-carrier protein] -> Myristoyl-ACP (n-C14:0ACP) + NAD+  (cytosol)
   Genes: I890_RS12905
   MetaNetX MNXR68773

111. 3-oxoacyl-[acyl-carrier-protein] synthase (n-C16:0), EC 2.3.1.41
   H+ + Malonyl-[acyl-carrier protein] + Myristoyl-ACP (n-C14:0ACP) -> 3-Oxohexadecanoyl-[acyl-carrier protein] + acyl carrier protein + CO2  (cytosol)
   MetaNetX MNXR81383

112. 3-oxoacyl-[acyl-carrier-protein] reductase (n-C16:0), EC 1.1.1.100
   3-Oxohexadecanoyl-[acyl-carrier protein] + H+ + NADPH <-> R-3-hydroxypalmitoyl-[acyl-carrier protein] + NADP+  (cytosol)
   Genes: I890_RS13990
   MetaNetX MNXR68186

113. 3-hydroxyacyl-[acyl-carrier-protein] dehydratase (n-C16:0), EC 4.2.1.59
   R-3-hydroxypalmitoyl-[acyl-carrier protein] -> H2O + trans-Hexadec-2-enoyl-[acyl-carrier protein]  (cytosol)
   MetaNetX MNXR68172

114. enoyl-[acyl-carrier-protein] reductase (NADH) (n-C16:0), EC 1.3.1.9
   H+ + NADH + trans-Hexadec-2-enoyl-[acyl-carrier protein] -> NAD+ + Palmitoyl-ACP (n-C16:0ACP)  (cytosol)
   Genes: I890_RS12905
   MetaNetX MNXR74372

115. 3-oxoacyl-[acyl-carrier-protein] synthase (n-C18:0), EC 2.3.1.41
   H+ + Malonyl-[acyl-carrier protein] + Palmitoyl-ACP (n-C16:0ACP) -> 3-Oxooctadecanoyl-[acyl-carrier protein] + acyl carrier protein + CO2  (cytosol)
   MetaNetX MNXR79893

116. 3-oxoacyl-[acyl-carrier-protein] reductase (n-C18:0), EC 1.1.1.100
   3-Oxooctadecanoyl-[acyl-carrier protein] + H+ + NADPH <-> (R)-3-Hydroxyoctadecanoyl-[acyl-carrier protein] + NADP+  (cytosol)
   Genes: I890_RS13990
   MetaNetX MNXR27735

117. 3-hydroxyacyl-[acyl-carrier-protein] dehydratase (n-C18:0), EC 4.2.1.59
   (R)-3-Hydroxyoctadecanoyl-[acyl-carrier protein] -> H2O + trans-octadec-2-enoyl-[acyl-carrier protein]  (cytosol)
   MetaNetX MNXR27736

118. enoyl-[acyl-carrier-protein] reductase (NADH) (n-C18:0), EC 1.3.1.9
   H+ + NADH + trans-octadec-2-enoyl-[acyl-carrier protein] -> NAD+ + Octadecanoyl-ACP (n-C18:0ACP)  (cytosol)
   Genes: I890_RS12905
   MetaNetX MNXR27738

Genes: I890_RS13990, I890_RS08830, I890_RS05920, I890_RS12905, I890_RS09110, I890_RS09120, I890_RS10920, I890_RS08850, I890_RS06225

Subsystem: Fatty acid synthesis